Carnitine O-palmitoyltransferase 1, muscle isoform (gene CPT1B, UniProt Q92523, HMDBP00308, locus 22q13.33); also called CPT I, CPT1-M, CPTI-M, Carnitine O-palmitoyltransferase I, muscle isoform, Carnitine palmitoyltransferase 1B, Carnitine palmitoyltransferase I-like protein (part 13 of 26)

Organism: Homo sapiens

Associated metabolites:
TG(18:1(11Z)/22:2(13Z,16Z)/22:6(4Z,7Z,10Z,13Z,16Z,19Z)); TG(18:1(11Z)/22:2(13Z,16Z)/O-18:0); TG(18:1(11Z)/22:4(7Z,10Z,13Z,16Z)/18:1(11Z)); TG(18:1(11Z)/22:4(7Z,10Z,13Z,16Z)/18:1(9Z)); TG(18:1(11Z)/22:4(7Z,10Z,13Z,16Z)/20:1(11Z)); TG(18:1(11Z)/22:4(7Z,10Z,13Z,16Z)/20:3(5Z,8Z,11Z)); TG(18:1(11Z)/22:4(7Z,10Z,13Z,16Z)/22:1(13Z)); TG(18:1(11Z)/22:4(7Z,10Z,13Z,16Z)/24:1(15Z)); TG(18:1(11Z)/22:4(7Z,10Z,13Z,16Z)/18:2(9Z,12Z)); TG(18:1(11Z)/22:4(7Z,10Z,13Z,16Z)/18:3(6Z,9Z,12Z)); TG(18:1(11Z)/22:4(7Z,10Z,13Z,16Z)/20:2n6); TG(18:1(11Z)/22:4(7Z,10Z,13Z,16Z)/20:3n6); TG(18:1(11Z)/22:4(7Z,10Z,13Z,16Z)/20:4(5Z,8Z,11Z,14Z)); TG(18:1(11Z)/22:4(7Z,10Z,13Z,16Z)/22:2(13Z,16Z)); TG(18:1(11Z)/22:4(7Z,10Z,13Z,16Z)/22:4(7Z,10Z,13Z,16Z)); TG(18:1(11Z)/22:4(7Z,10Z,13Z,16Z)/22:5(4Z,7Z,10Z,13Z,16Z)); TG(18:1(11Z)/22:4(7Z,10Z,13Z,16Z)/18:3(9Z,12Z,15Z)); TG(18:1(11Z)/22:4(7Z,10Z,13Z,16Z)/18:4(6Z,9Z,12Z,15Z)); TG(18:1(11Z)/22:4(7Z,10Z,13Z,16Z)/20:4(8Z,11Z,14Z,17Z)); TG(18:1(11Z)/22:4(7Z,10Z,13Z,16Z)/20:5(5Z,8Z,11Z,14Z,17Z)); TG(18:1(11Z)/22:4(7Z,10Z,13Z,16Z)/22:5(7Z,10Z,13Z,16Z,19Z)); TG(18:1(11Z)/22:4(7Z,10Z,13Z,16Z)/22:6(4Z,7Z,10Z,13Z,16Z,19Z)); TG(18:1(11Z)/22:4(7Z,10Z,13Z,16Z)/O-18:0); TG(18:1(11Z)/22:5(4Z,7Z,10Z,13Z,16Z)/18:1(11Z)); TG(18:1(11Z)/22:5(4Z,7Z,10Z,13Z,16Z)/18:1(9Z)); TG(18:1(11Z)/22:5(4Z,7Z,10Z,13Z,16Z)/20:1(11Z)); TG(18:1(11Z)/22:5(4Z,7Z,10Z,13Z,16Z)/20:3(5Z,8Z,11Z)); TG(18:1(11Z)/22:5(4Z,7Z,10Z,13Z,16Z)/22:1(13Z)); TG(18:1(11Z)/22:5(4Z,7Z,10Z,13Z,16Z)/24:1(15Z)); TG(18:1(11Z)/22:5(4Z,7Z,10Z,13Z,16Z)/18:2(9Z,12Z)); TG(18:1(11Z)/22:5(4Z,7Z,10Z,13Z,16Z)/18:3(6Z,9Z,12Z)); TG(18:1(11Z)/22:5(4Z,7Z,10Z,13Z,16Z)/20:2n6); TG(18:1(11Z)/22:5(4Z,7Z,10Z,13Z,16Z)/20:3n6); TG(18:1(11Z)/22:5(4Z,7Z,10Z,13Z,16Z)/20:4(5Z,8Z,11Z,14Z)); TG(18:1(11Z)/22:5(4Z,7Z,10Z,13Z,16Z)/22:2(13Z,16Z)); TG(18:1(11Z)/22:5(4Z,7Z,10Z,13Z,16Z)/22:4(7Z,10Z,13Z,16Z)); TG(18:1(11Z)/22:5(4Z,7Z,10Z,13Z,16Z)/22:5(4Z,7Z,10Z,13Z,16Z)); TG(18:1(11Z)/22:5(4Z,7Z,10Z,13Z,16Z)/18:3(9Z,12Z,15Z)); TG(18:1(11Z)/22:5(4Z,7Z,10Z,13Z,16Z)/18:4(6Z,9Z,12Z,15Z)); TG(18:1(11Z)/22:5(4Z,7Z,10Z,13Z,16Z)/20:4(8Z,11Z,14Z,17Z)); TG(18:1(11Z)/22:5(4Z,7Z,10Z,13Z,16Z)/20:5(5Z,8Z,11Z,14Z,17Z)); TG(18:1(11Z)/22:5(4Z,7Z,10Z,13Z,16Z)/22:5(7Z,10Z,13Z,16Z,19Z)); TG(18:1(11Z)/22:5(4Z,7Z,10Z,13Z,16Z)/22:6(4Z,7Z,10Z,13Z,16Z,19Z)); TG(18:1(11Z)/22:5(4Z,7Z,10Z,13Z,16Z)/O-18:0); TG(18:1(11Z)/18:3(9Z,12Z,15Z)/18:1(11Z)); TG(18:1(11Z)/18:3(9Z,12Z,15Z)/18:1(9Z)); TG(18:1(11Z)/18:3(9Z,12Z,15Z)/20:1(11Z)); TG(18:1(11Z)/18:3(9Z,12Z,15Z)/20:3(5Z,8Z,11Z)); TG(18:1(11Z)/18:3(9Z,12Z,15Z)/22:1(13Z)); TG(18:1(11Z)/18:3(9Z,12Z,15Z)/24:1(15Z)); TG(18:1(11Z)/18:3(9Z,12Z,15Z)/18:2(9Z,12Z)); TG(18:1(11Z)/18:3(9Z,12Z,15Z)/18:3(6Z,9Z,12Z)); TG(18:1(11Z)/18:3(9Z,12Z,15Z)/20:2n6); TG(18:1(11Z)/18:3(9Z,12Z,15Z)/20:3n6); TG(18:1(11Z)/18:3(9Z,12Z,15Z)/20:4(5Z,8Z,11Z,14Z)); TG(18:1(11Z)/18:3(9Z,12Z,15Z)/22:2(13Z,16Z)); TG(18:1(11Z)/18:3(9Z,12Z,15Z)/22:4(7Z,10Z,13Z,16Z)); TG(18:1(11Z)/18:3(9Z,12Z,15Z)/22:5(4Z,7Z,10Z,13Z,16Z)); TG(18:1(11Z)/18:3(9Z,12Z,15Z)/18:3(9Z,12Z,15Z)); TG(18:1(11Z)/18:3(9Z,12Z,15Z)/18:4(6Z,9Z,12Z,15Z)); TG(18:1(11Z)/18:3(9Z,12Z,15Z)/20:4(8Z,11Z,14Z,17Z)); TG(18:1(11Z)/18:3(9Z,12Z,15Z)/20:5(5Z,8Z,11Z,14Z,17Z)); TG(18:1(11Z)/18:3(9Z,12Z,15Z)/22:5(7Z,10Z,13Z,16Z,19Z)); TG(18:1(11Z)/18:3(9Z,12Z,15Z)/22:6(4Z,7Z,10Z,13Z,16Z,19Z)); TG(18:1(11Z)/18:3(9Z,12Z,15Z)/O-18:0); TG(18:1(11Z)/18:4(6Z,9Z,12Z,15Z)/18:1(11Z)); TG(18:1(11Z)/18:4(6Z,9Z,12Z,15Z)/18:1(9Z)); TG(18:1(11Z)/18:4(6Z,9Z,12Z,15Z)/20:1(11Z)); TG(18:1(11Z)/18:4(6Z,9Z,12Z,15Z)/20:3(5Z,8Z,11Z)); TG(18:1(11Z)/18:4(6Z,9Z,12Z,15Z)/22:1(13Z)); TG(18:1(11Z)/18:4(6Z,9Z,12Z,15Z)/24:1(15Z)); TG(18:1(11Z)/18:4(6Z,9Z,12Z,15Z)/18:2(9Z,12Z)); TG(18:1(11Z)/18:4(6Z,9Z,12Z,15Z)/18:3(6Z,9Z,12Z)); TG(18:1(11Z)/18:4(6Z,9Z,12Z,15Z)/20:2n6); TG(18:1(11Z)/18:4(6Z,9Z,12Z,15Z)/20:3n6); TG(18:1(11Z)/18:4(6Z,9Z,12Z,15Z)/20:4(5Z,8Z,11Z,14Z)); TG(18:1(11Z)/18:4(6Z,9Z,12Z,15Z)/22:2(13Z,16Z)); TG(18:1(11Z)/18:4(6Z,9Z,12Z,15Z)/22:4(7Z,10Z,13Z,16Z)); TG(18:1(11Z)/18:4(6Z,9Z,12Z,15Z)/22:5(4Z,7Z,10Z,13Z,16Z)); TG(18:1(11Z)/18:4(6Z,9Z,12Z,15Z)/18:3(9Z,12Z,15Z)); TG(18:1(11Z)/18:4(6Z,9Z,12Z,15Z)/18:4(6Z,9Z,12Z,15Z)); TG(18:1(11Z)/18:4(6Z,9Z,12Z,15Z)/20:4(8Z,11Z,14Z,17Z)); TG(18:1(11Z)/18:4(6Z,9Z,12Z,15Z)/20:5(5Z,8Z,11Z,14Z,17Z)); TG(18:1(11Z)/18:4(6Z,9Z,12Z,15Z)/22:5(7Z,10Z,13Z,16Z,19Z)); TG(18:1(11Z)/18:4(6Z,9Z,12Z,15Z)/22:6(4Z,7Z,10Z,13Z,16Z,19Z)); TG(18:1(11Z)/18:4(6Z,9Z,12Z,15Z)/O-18:0); TG(18:1(11Z)/20:4(8Z,11Z,14Z,17Z)/18:1(11Z)); TG(18:1(11Z)/20:4(8Z,11Z,14Z,17Z)/18:1(9Z)); TG(18:1(11Z)/20:4(8Z,11Z,14Z,17Z)/20:1(11Z)); TG(18:1(11Z)/20:4(8Z,11Z,14Z,17Z)/20:3(5Z,8Z,11Z)); TG(18:1(11Z)/20:4(8Z,11Z,14Z,17Z)/22:1(13Z)); TG(18:1(11Z)/20:4(8Z,11Z,14Z,17Z)/24:1(15Z)); TG(18:1(11Z)/20:4(8Z,11Z,14Z,17Z)/18:2(9Z,12Z)); TG(18:1(11Z)/20:4(8Z,11Z,14Z,17Z)/18:3(6Z,9Z,12Z)); TG(18:1(11Z)/20:4(8Z,11Z,14Z,17Z)/20:2n6); TG(18:1(11Z)/20:4(8Z,11Z,14Z,17Z)/20:3n6); TG(18:1(11Z)/20:4(8Z,11Z,14Z,17Z)/20:4(5Z,8Z,11Z,14Z)); TG(18:1(11Z)/20:4(8Z,11Z,14Z,17Z)/22:2(13Z,16Z)); TG(18:1(11Z)/20:4(8Z,11Z,14Z,17Z)/22:4(7Z,10Z,13Z,16Z)); TG(18:1(11Z)/20:4(8Z,11Z,14Z,17Z)/22:5(4Z,7Z,10Z,13Z,16Z)); TG(18:1(11Z)/20:4(8Z,11Z,14Z,17Z)/18:3(9Z,12Z,15Z)); TG(18:1(11Z)/20:4(8Z,11Z,14Z,17Z)/18:4(6Z,9Z,12Z,15Z)); TG(18:1(11Z)/20:4(8Z,11Z,14Z,17Z)/20:4(8Z,11Z,14Z,17Z)); TG(18:1(11Z)/20:4(8Z,11Z,14Z,17Z)/20:5(5Z,8Z,11Z,14Z,17Z)); TG(18:1(11Z)/20:4(8Z,11Z,14Z,17Z)/22:5(7Z,10Z,13Z,16Z,19Z)); TG(18:1(11Z)/20:4(8Z,11Z,14Z,17Z)/22:6(4Z,7Z,10Z,13Z,16Z,19Z)); TG(18:1(11Z)/20:4(8Z,11Z,14Z,17Z)/O-18:0); TG(18:1(11Z)/20:5(5Z,8Z,11Z,14Z,17Z)/18:1(11Z)); TG(18:1(11Z)/20:5(5Z,8Z,11Z,14Z,17Z)/18:1(9Z)); TG(18:1(11Z)/20:5(5Z,8Z,11Z,14Z,17Z)/20:1(11Z)); TG(18:1(11Z)/20:5(5Z,8Z,11Z,14Z,17Z)/20:3(5Z,8Z,11Z)); TG(18:1(11Z)/20:5(5Z,8Z,11Z,14Z,17Z)/22:1(13Z)); TG(18:1(11Z)/20:5(5Z,8Z,11Z,14Z,17Z)/24:1(15Z)); TG(18:1(11Z)/20:5(5Z,8Z,11Z,14Z,17Z)/18:2(9Z,12Z)); TG(18:1(11Z)/20:5(5Z,8Z,11Z,14Z,17Z)/18:3(6Z,9Z,12Z)); TG(18:1(11Z)/20:5(5Z,8Z,11Z,14Z,17Z)/20:2n6); TG(18:1(11Z)/20:5(5Z,8Z,11Z,14Z,17Z)/20:3n6); TG(18:1(11Z)/20:5(5Z,8Z,11Z,14Z,17Z)/20:4(5Z,8Z,11Z,14Z)); TG(18:1(11Z)/20:5(5Z,8Z,11Z,14Z,17Z)/22:2(13Z,16Z)); TG(18:1(11Z)/20:5(5Z,8Z,11Z,14Z,17Z)/22:4(7Z,10Z,13Z,16Z)); TG(18:1(11Z)/20:5(5Z,8Z,11Z,14Z,17Z)/22:5(4Z,7Z,10Z,13Z,16Z)); TG(18:1(11Z)/20:5(5Z,8Z,11Z,14Z,17Z)/18:3(9Z,12Z,15Z)); TG(18:1(11Z)/20:5(5Z,8Z,11Z,14Z,17Z)/18:4(6Z,9Z,12Z,15Z)); TG(18:1(11Z)/20:5(5Z,8Z,11Z,14Z,17Z)/20:4(8Z,11Z,14Z,17Z)); TG(18:1(11Z)/20:5(5Z,8Z,11Z,14Z,17Z)/20:5(5Z,8Z,11Z,14Z,17Z)); TG(18:1(11Z)/20:5(5Z,8Z,11Z,14Z,17Z)/22:5(7Z,10Z,13Z,16Z,19Z)); TG(18:1(11Z)/20:5(5Z,8Z,11Z,14Z,17Z)/22:6(4Z,7Z,10Z,13Z,16Z,19Z)); TG(18:1(11Z)/20:5(5Z,8Z,11Z,14Z,17Z)/O-18:0); TG(18:1(11Z)/22:5(7Z,10Z,13Z,16Z,19Z)/18:1(11Z)); TG(18:1(11Z)/22:5(7Z,10Z,13Z,16Z,19Z)/18:1(9Z)); TG(18:1(11Z)/22:5(7Z,10Z,13Z,16Z,19Z)/20:1(11Z)); TG(18:1(11Z)/22:5(7Z,10Z,13Z,16Z,19Z)/20:3(5Z,8Z,11Z)); TG(18:1(11Z)/22:5(7Z,10Z,13Z,16Z,19Z)/22:1(13Z)); TG(18:1(11Z)/22:5(7Z,10Z,13Z,16Z,19Z)/24:1(15Z)); TG(18:1(11Z)/22:5(7Z,10Z,13Z,16Z,19Z)/18:2(9Z,12Z)); TG(18:1(11Z)/22:5(7Z,10Z,13Z,16Z,19Z)/18:3(6Z,9Z,12Z)); TG(18:1(11Z)/22:5(7Z,10Z,13Z,16Z,19Z)/20:2n6); TG(18:1(11Z)/22:5(7Z,10Z,13Z,16Z,19Z)/20:3n6); TG(18:1(11Z)/22:5(7Z,10Z,13Z,16Z,19Z)/20:4(5Z,8Z,11Z,14Z)); TG(18:1(11Z)/22:5(7Z,10Z,13Z,16Z,19Z)/22:2(13Z,16Z)); TG(18:1(11Z)/22:5(7Z,10Z,13Z,16Z,19Z)/22:4(7Z,10Z,13Z,16Z)); TG(18:1(11Z)/22:5(7Z,10Z,13Z,16Z,19Z)/22:5(4Z,7Z,10Z,13Z,16Z)); TG(18:1(11Z)/22:5(7Z,10Z,13Z,16Z,19Z)/18:3(9Z,12Z,15Z)); TG(18:1(11Z)/22:5(7Z,10Z,13Z,16Z,19Z)/18:4(6Z,9Z,12Z,15Z)); TG(18:1(11Z)/22:5(7Z,10Z,13Z,16Z,19Z)/20:4(8Z,11Z,14Z,17Z)); TG(18:1(11Z)/22:5(7Z,10Z,13Z,16Z,19Z)/20:5(5Z,8Z,11Z,14Z,17Z)); TG(18:1(11Z)/22:5(7Z,10Z,13Z,16Z,19Z)/22:5(7Z,10Z,13Z,16Z,19Z)); TG(18:1(11Z)/22:5(7Z,10Z,13Z,16Z,19Z)/22:6(4Z,7Z,10Z,13Z,16Z,19Z)); TG(18:1(11Z)/22:5(7Z,10Z,13Z,16Z,19Z)/O-18:0); TG(18:1(11Z)/22:6(4Z,7Z,10Z,13Z,16Z,19Z)/18:1(11Z)); TG(18:1(11Z)/22:6(4Z,7Z,10Z,13Z,16Z,19Z)/18:1(9Z)); TG(18:1(11Z)/22:6(4Z,7Z,10Z,13Z,16Z,19Z)/20:1(11Z)); TG(18:1(11Z)/22:6(4Z,7Z,10Z,13Z,16Z,19Z)/20:3(5Z,8Z,11Z)); TG(18:1(11Z)/22:6(4Z,7Z,10Z,13Z,16Z,19Z)/22:1(13Z)); TG(18:1(11Z)/22:6(4Z,7Z,10Z,13Z,16Z,19Z)/24:1(15Z)); TG(18:1(11Z)/22:6(4Z,7Z,10Z,13Z,16Z,19Z)/18:2(9Z,12Z)); TG(18:1(11Z)/22:6(4Z,7Z,10Z,13Z,16Z,19Z)/18:3(6Z,9Z,12Z)); TG(18:1(11Z)/22:6(4Z,7Z,10Z,13Z,16Z,19Z)/20:2n6); TG(18:1(11Z)/22:6(4Z,7Z,10Z,13Z,16Z,19Z)/20:3n6); TG(18:1(11Z)/22:6(4Z,7Z,10Z,13Z,16Z,19Z)/20:4(5Z,8Z,11Z,14Z)); TG(18:1(11Z)/22:6(4Z,7Z,10Z,13Z,16Z,19Z)/22:2(13Z,16Z)); TG(18:1(11Z)/22:6(4Z,7Z,10Z,13Z,16Z,19Z)/22:4(7Z,10Z,13Z,16Z)); TG(18:1(11Z)/22:6(4Z,7Z,10Z,13Z,16Z,19Z)/22:5(4Z,7Z,10Z,13Z,16Z)); TG(18:1(11Z)/22:6(4Z,7Z,10Z,13Z,16Z,19Z)/18:3(9Z,12Z,15Z)); TG(18:1(11Z)/22:6(4Z,7Z,10Z,13Z,16Z,19Z)/18:4(6Z,9Z,12Z,15Z)); TG(18:1(11Z)/22:6(4Z,7Z,10Z,13Z,16Z,19Z)/20:4(8Z,11Z,14Z,17Z)); TG(18:1(11Z)/22:6(4Z,7Z,10Z,13Z,16Z,19Z)/20:5(5Z,8Z,11Z,14Z,17Z)); TG(18:1(11Z)/22:6(4Z,7Z,10Z,13Z,16Z,19Z)/22:5(7Z,10Z,13Z,16Z,19Z)); TG(18:1(11Z)/22:6(4Z,7Z,10Z,13Z,16Z,19Z)/22:6(4Z,7Z,10Z,13Z,16Z,19Z)); TG(18:1(11Z)/22:6(4Z,7Z,10Z,13Z,16Z,19Z)/O-18:0); TG(18:1(11Z)/O-18:0/18:1(11Z)); TG(18:1(11Z)/O-18:0/18:1(9Z)); TG(18:1(11Z)/O-18:0/20:1(11Z)); TG(18:1(11Z)/O-18:0/20:3(5Z,8Z,11Z)); TG(18:1(11Z)/O-18:0/22:1(13Z)); TG(18:1(11Z)/O-18:0/24:1(15Z)); TG(18:1(11Z)/O-18:0/18:2(9Z,12Z)); TG(18:1(11Z)/O-18:0/18:3(6Z,9Z,12Z)); TG(18:1(11Z)/O-18:0/20:2n6); TG(18:1(11Z)/O-18:0/20:3n6); TG(18:1(11Z)/O-18:0/20:4(5Z,8Z,11Z,14Z)); TG(18:1(11Z)/O-18:0/22:2(13Z,16Z)); TG(18:1(11Z)/O-18:0/22:4(7Z,10Z,13Z,16Z)); TG(18:1(11Z)/O-18:0/22:5(4Z,7Z,10Z,13Z,16Z)); TG(18:1(11Z)/O-18:0/18:3(9Z,12Z,15Z)); TG(18:1(11Z)/O-18:0/18:4(6Z,9Z,12Z,15Z)); TG(18:1(11Z)/O-18:0/20:4(8Z,11Z,14Z,17Z)); TG(18:1(11Z)/O-18:0/20:5(5Z,8Z,11Z,14Z,17Z)); TG(18:1(11Z)/O-18:0/22:5(7Z,10Z,13Z,16Z,19Z)); TG(18:1(11Z)/O-18:0/22:6(4Z,7Z,10Z,13Z,16Z,19Z)); TG(18:1(9Z)/14:0/20:1(11Z)); TG(18:1(9Z)/14:0/20:3(5Z,8Z,11Z)); TG(18:1(9Z)/14:0/22:1(13Z)); TG(18:1(9Z)/14:0/24:1(15Z)); TG(18:1(9Z)/14:0/18:3(6Z,9Z,12Z)); TG(18:1(9Z)/14:0/20:2n6); TG(18:1(9Z)/14:0/20:3n6); TG(18:1(9Z)/14:0/22:2(13Z,16Z)); TG(18:1(9Z)/14:0/22:4(7Z,10Z,13Z,16Z)); TG(18:1(9Z)/14:0/22:5(4Z,7Z,10Z,13Z,16Z)); TG(18:1(9Z)/14:0/18:3(9Z,12Z,15Z)); TG(18:1(9Z)/14:0/18:4(6Z,9Z,12Z,15Z)); TG(18:1(9Z)/14:0/20:4(8Z,11Z,14Z,17Z)); TG(18:1(9Z)/14:0/20:5(5Z,8Z,11Z,14Z,17Z)); TG(18:1(9Z)/14:0/22:5(7Z,10Z,13Z,16Z,19Z)); TG(18:1(9Z)/14:0/22:6(4Z,7Z,10Z,13Z,16Z,19Z)); TG(18:1(9Z)/14:0/O-18:0); TG(18:1(9Z)/15:0/18:1(9Z)); TG(18:1(9Z)/15:0/20:1(11Z)); TG(18:1(9Z)/15:0/20:3(5Z,8Z,11Z)); TG(18:1(9Z)/15:0/22:1(13Z)); TG(18:1(9Z)/15:0/24:1(15Z)); TG(18:1(9Z)/15:0/18:2(9Z,12Z)); TG(18:1(9Z)/15:0/18:3(6Z,9Z,12Z)); TG(18:1(9Z)/15:0/20:2n6); TG(18:1(9Z)/15:0/20:3n6); TG(18:1(9Z)/15:0/20:4(5Z,8Z,11Z,14Z)); TG(18:1(9Z)/15:0/22:2(13Z,16Z)); TG(18:1(9Z)/15:0/22:4(7Z,10Z,13Z,16Z)); TG(18:1(9Z)/15:0/22:5(4Z,7Z,10Z,13Z,16Z)); TG(18:1(9Z)/15:0/18:3(9Z,12Z,15Z)); TG(18:1(9Z)/15:0/18:4(6Z,9Z,12Z,15Z)); TG(18:1(9Z)/15:0/20:4(8Z,11Z,14Z,17Z)); TG(18:1(9Z)/15:0/20:5(5Z,8Z,11Z,14Z,17Z)); TG(18:1(9Z)/15:0/22:5(7Z,10Z,13Z,16Z,19Z)); TG(18:1(9Z)/15:0/22:6(4Z,7Z,10Z,13Z,16Z,19Z)); TG(18:1(9Z)/15:0/O-18:0); TG(18:1(9Z)/16:0/18:1(9Z)); TG(18:1(9Z)/16:0/20:1(11Z)); TG(18:1(9Z)/16:0/20:3(5Z,8Z,11Z)); TG(18:1(9Z)/16:0/22:1(13Z)); TG(18:1(9Z)/16:0/24:1(15Z)); TG(18:1(9Z)/16:0/18:2(9Z,12Z)); TG(18:1(9Z)/16:0/18:3(6Z,9Z,12Z)); TG(18:1(9Z)/16:0/20:3n6); TG(18:1(9Z)/16:0/20:4(5Z,8Z,11Z,14Z)); TG(18:1(9Z)/16:0/22:2(13Z,16Z)); TG(18:1(9Z)/16:0/22:4(7Z,10Z,13Z,16Z)); TG(18:1(9Z)/16:0/22:5(4Z,7Z,10Z,13Z,16Z)); TG(18:1(9Z)/16:0/18:4(6Z,9Z,12Z,15Z)); TG(18:1(9Z)/16:0/20:4(8Z,11Z,14Z,17Z)); TG(18:1(9Z)/16:0/O-18:0); TG(18:1(9Z)/18:0/18:1(9Z)); TG(18:1(9Z)/18:0/20:1(11Z)); TG(18:1(9Z)/18:0/20:3(5Z,8Z,11Z)); TG(18:1(9Z)/18:0/22:1(13Z)); TG(18:1(9Z)/18:0/24:1(15Z)); TG(18:1(9Z)/18:0/18:2(9Z,12Z)); TG(18:1(9Z)/18:0/18:3(6Z,9Z,12Z)); TG(18:1(9Z)/18:0/20:2n6); TG(18:1(9Z)/18:0/20:3n6); TG(18:1(9Z)/18:0/20:4(5Z,8Z,11Z,14Z)); TG(18:1(9Z)/18:0/22:2(13Z,16Z)); TG(18:1(9Z)/18:0/22:4(7Z,10Z,13Z,16Z)); TG(18:1(9Z)/18:0/22:5(4Z,7Z,10Z,13Z,16Z)); TG(18:1(9Z)/18:0/18:4(6Z,9Z,12Z,15Z)); TG(18:1(9Z)/18:0/20:4(8Z,11Z,14Z,17Z)); TG(18:1(9Z)/18:0/20:5(5Z,8Z,11Z,14Z,17Z)); TG(18:1(9Z)/18:0/22:5(7Z,10Z,13Z,16Z,19Z)); TG(18:1(9Z)/18:0/22:6(4Z,7Z,10Z,13Z,16Z,19Z)); TG(18:1(9Z)/18:0/O-18:0); TG(18:1(9Z)/20:0/18:1(9Z)); TG(18:1(9Z)/20:0/20:3(5Z,8Z,11Z)); TG(18:1(9Z)/20:0/22:1(13Z)); TG(18:1(9Z)/20:0/24:1(15Z)); TG(18:1(9Z)/20:0/18:2(9Z,12Z)); TG(18:1(9Z)/20:0/18:3(6Z,9Z,12Z)); TG(18:1(9Z)/20:0/20:2n6); TG(18:1(9Z)/20:0/20:3n6); TG(18:1(9Z)/20:0/22:2(13Z,16Z)); TG(18:1(9Z)/20:0/22:4(7Z,10Z,13Z,16Z)); TG(18:1(9Z)/20:0/22:5(4Z,7Z,10Z,13Z,16Z)); TG(18:1(9Z)/20:0/18:3(9Z,12Z,15Z)); TG(18:1(9Z)/20:0/18:4(6Z,9Z,12Z,15Z)); TG(18:1(9Z)/20:0/20:4(8Z,11Z,14Z,17Z)); TG(18:1(9Z)/20:0/20:5(5Z,8Z,11Z,14Z,17Z)); TG(18:1(9Z)/20:0/22:5(7Z,10Z,13Z,16Z,19Z)); TG(18:1(9Z)/20:0/22:6(4Z,7Z,10Z,13Z,16Z,19Z)); TG(18:1(9Z)/20:0/O-18:0); TG(18:1(9Z)/22:0/18:1(9Z)); TG(18:1(9Z)/22:0/20:1(11Z)); TG(18:1(9Z)/22:0/20:3(5Z,8Z,11Z)); TG(18:1(9Z)/22:0/22:1(13Z)); TG(18:1(9Z)/22:0/24:1(15Z)); TG(18:1(9Z)/22:0/18:2(9Z,12Z)); TG(18:1(9Z)/22:0/18:3(6Z,9Z,12Z)); TG(18:1(9Z)/22:0/20:2n6); TG(18:1(9Z)/22:0/20:3n6); TG(18:1(9Z)/22:0/20:4(5Z,8Z,11Z,14Z)); TG(18:1(9Z)/22:0/22:2(13Z,16Z)); TG(18:1(9Z)/22:0/22:4(7Z,10Z,13Z,16Z)); TG(18:1(9Z)/22:0/22:5(4Z,7Z,10Z,13Z,16Z)); TG(18:1(9Z)/22:0/18:3(9Z,12Z,15Z)); TG(18:1(9Z)/22:0/18:4(6Z,9Z,12Z,15Z)); TG(18:1(9Z)/22:0/20:4(8Z,11Z,14Z,17Z)); TG(18:1(9Z)/22:0/20:5(5Z,8Z,11Z,14Z,17Z)); TG(18:1(9Z)/22:0/22:5(7Z,10Z,13Z,16Z,19Z)); TG(18:1(9Z)/22:0/22:6(4Z,7Z,10Z,13Z,16Z,19Z)); TG(18:1(9Z)/22:0/O-18:0); TG(18:1(9Z)/24:0/18:1(9Z)); TG(18:1(9Z)/24:0/20:1(11Z)); TG(18:1(9Z)/24:0/20:3(5Z,8Z,11Z)); TG(18:1(9Z)/24:0/22:1(13Z)); TG(18:1(9Z)/24:0/24:1(15Z)); TG(18:1(9Z)/24:0/18:2(9Z,12Z)); TG(18:1(9Z)/24:0/18:3(6Z,9Z,12Z)); TG(18:1(9Z)/24:0/20:2n6); TG(18:1(9Z)/24:0/20:3n6); TG(18:1(9Z)/24:0/20:4(5Z,8Z,11Z,14Z)); TG(18:1(9Z)/24:0/22:2(13Z,16Z)); TG(18:1(9Z)/24:0/22:4(7Z,10Z,13Z,16Z)); TG(18:1(9Z)/24:0/22:5(4Z,7Z,10Z,13Z,16Z)); TG(18:1(9Z)/24:0/18:3(9Z,12Z,15Z)); TG(18:1(9Z)/24:0/18:4(6Z,9Z,12Z,15Z)); TG(18:1(9Z)/24:0/20:4(8Z,11Z,14Z,17Z)); TG(18:1(9Z)/24:0/20:5(5Z,8Z,11Z,14Z,17Z)); TG(18:1(9Z)/24:0/22:5(7Z,10Z,13Z,16Z,19Z)); TG(18:1(9Z)/24:0/22:6(4Z,7Z,10Z,13Z,16Z,19Z)); TG(18:1(9Z)/24:0/O-18:0); TG(18:1(9Z)/14:1(9Z)/18:1(9Z)); TG(18:1(9Z)/14:1(9Z)/20:1(11Z)); TG(18:1(9Z)/14:1(9Z)/20:3(5Z,8Z,11Z)); TG(18:1(9Z)/14:1(9Z)/22:1(13Z)); TG(18:1(9Z)/14:1(9Z)/24:1(15Z)); TG(18:1(9Z)/14:1(9Z)/18:2(9Z,12Z)); TG(18:1(9Z)/14:1(9Z)/18:3(6Z,9Z,12Z)); TG(18:1(9Z)/14:1(9Z)/20:2n6); TG(18:1(9Z)/14:1(9Z)/20:3n6); TG(18:1(9Z)/14:1(9Z)/20:4(5Z,8Z,11Z,14Z)); TG(18:1(9Z)/14:1(9Z)/22:2(13Z,16Z)); TG(18:1(9Z)/14:1(9Z)/22:4(7Z,10Z,13Z,16Z)); TG(18:1(9Z)/14:1(9Z)/22:5(4Z,7Z,10Z,13Z,16Z)); TG(18:1(9Z)/14:1(9Z)/18:3(9Z,12Z,15Z)); TG(18:1(9Z)/14:1(9Z)/18:4(6Z,9Z,12Z,15Z)); TG(18:1(9Z)/14:1(9Z)/20:4(8Z,11Z,14Z,17Z)); TG(18:1(9Z)/14:1(9Z)/20:5(5Z,8Z,11Z,14Z,17Z)); TG(18:1(9Z)/14:1(9Z)/22:5(7Z,10Z,13Z,16Z,19Z)); TG(18:1(9Z)/14:1(9Z)/22:6(4Z,7Z,10Z,13Z,16Z,19Z)); TG(18:1(9Z)/14:1(9Z)/O-18:0); TG(18:1(9Z)/16:1(9Z)/18:1(9Z)); TG(18:1(9Z)/16:1(9Z)/20:1(11Z)); TG(18:1(9Z)/16:1(9Z)/20:3(5Z,8Z,11Z)); TG(18:1(9Z)/16:1(9Z)/22:1(13Z)); TG(18:1(9Z)/16:1(9Z)/24:1(15Z)); TG(18:1(9Z)/16:1(9Z)/18:2(9Z,12Z)); TG(18:1(9Z)/16:1(9Z)/18:3(6Z,9Z,12Z)); TG(18:1(9Z)/16:1(9Z)/20:2n6); TG(18:1(9Z)/16:1(9Z)/20:3n6); TG(18:1(9Z)/16:1(9Z)/20:4(5Z,8Z,11Z,14Z)); TG(18:1(9Z)/16:1(9Z)/22:2(13Z,16Z)); TG(18:1(9Z)/16:1(9Z)/22:4(7Z,10Z,13Z,16Z)); TG(18:1(9Z)/16:1(9Z)/22:5(4Z,7Z,10Z,13Z,16Z)); TG(18:1(9Z)/16:1(9Z)/18:3(9Z,12Z,15Z)); TG(18:1(9Z)/16:1(9Z)/18:4(6Z,9Z,12Z,15Z)); TG(18:1(9Z)/16:1(9Z)/20:4(8Z,11Z,14Z,17Z)); TG(18:1(9Z)/16:1(9Z)/20:5(5Z,8Z,11Z,14Z,17Z)); TG(18:1(9Z)/16:1(9Z)/22:5(7Z,10Z,13Z,16Z,19Z)); TG(18:1(9Z)/16:1(9Z)/22:6(4Z,7Z,10Z,13Z,16Z,19Z)); TG(18:1(9Z)/16:1(9Z)/O-18:0); TG(18:1(9Z)/18:1(11Z)/20:1(11Z)); TG(18:1(9Z)/18:1(11Z)/20:3(5Z,8Z,11Z)); TG(18:1(9Z)/18:1(11Z)/22:1(13Z)); TG(18:1(9Z)/18:1(11Z)/24:1(15Z)); TG(18:1(9Z)/18:1(11Z)/18:3(6Z,9Z,12Z)); TG(18:1(9Z)/18:1(11Z)/20:2n6); TG(18:1(9Z)/18:1(11Z)/20:3n6); TG(18:1(9Z)/18:1(11Z)/20:4(5Z,8Z,11Z,14Z)); TG(18:1(9Z)/18:1(11Z)/22:2(13Z,16Z)); TG(18:1(9Z)/18:1(11Z)/22:4(7Z,10Z,13Z,16Z)); TG(18:1(9Z)/18:1(11Z)/22:5(4Z,7Z,10Z,13Z,16Z)); TG(18:1(9Z)/18:1(11Z)/18:3(9Z,12Z,15Z)); TG(18:1(9Z)/18:1(11Z)/18:4(6Z,9Z,12Z,15Z)); TG(18:1(9Z)/18:1(11Z)/20:4(8Z,11Z,14Z,17Z)); TG(18:1(9Z)/18:1(11Z)/20:5(5Z,8Z,11Z,14Z,17Z)); TG(18:1(9Z)/18:1(11Z)/22:5(7Z,10Z,13Z,16Z,19Z)); TG(18:1(9Z)/18:1(11Z)/22:6(4Z,7Z,10Z,13Z,16Z,19Z)); TG(18:1(9Z)/18:1(11Z)/O-18:0); TG(18:1(9Z)/18:1(9Z)/24:1(15Z)); TG(18:1(9Z)/18:1(9Z)/22:2(13Z,16Z)); TG(18:1(9Z)/18:1(9Z)/22:5(4Z,7Z,10Z,13Z,16Z)); TG(18:1(9Z)/18:1(9Z)/18:4(6Z,9Z,12Z,15Z)); TG(18:1(9Z)/18:1(9Z)/20:4(8Z,11Z,14Z,17Z)); TG(18:1(9Z)/18:1(9Z)/O-18:0); TG(18:1(9Z)/20:1(11Z)/18:1(9Z)); TG(18:1(9Z)/20:1(11Z)/20:3(5Z,8Z,11Z)); TG(18:1(9Z)/20:1(11Z)/22:1(13Z)); TG(18:1(9Z)/20:1(11Z)/24:1(15Z)); TG(18:1(9Z)/20:1(11Z)/18:2(9Z,12Z)); TG(18:1(9Z)/20:1(11Z)/18:3(6Z,9Z,12Z)); TG(18:1(9Z)/20:1(11Z)/20:2n6); TG(18:1(9Z)/20:1(11Z)/20:3n6); TG(18:1(9Z)/20:1(11Z)/22:2(13Z,16Z)); TG(18:1(9Z)/20:1(11Z)/22:4(7Z,10Z,13Z,16Z)); TG(18:1(9Z)/20:1(11Z)/22:5(4Z,7Z,10Z,13Z,16Z)); TG(18:1(9Z)/20:1(11Z)/18:3(9Z,12Z,15Z)); TG(18:1(9Z)/20:1(11Z)/18:4(6Z,9Z,12Z,15Z)); TG(18:1(9Z)/20:1(11Z)/20:4(8Z,11Z,14Z,17Z)); TG(18:1(9Z)/20:1(11Z)/20:5(5Z,8Z,11Z,14Z,17Z)); TG(18:1(9Z)/20:1(11Z)/22:5(7Z,10Z,13Z,16Z,19Z)); TG(18:1(9Z)/20:1(11Z)/22:6(4Z,7Z,10Z,13Z,16Z,19Z)); TG(18:1(9Z)/20:1(11Z)/O-18:0); TG(18:1(9Z)/20:3(5Z,8Z,11Z)/18:1(9Z)); TG(18:1(9Z)/20:3(5Z,8Z,11Z)/20:1(11Z)); TG(18:1(9Z)/20:3(5Z,8Z,11Z)/20:3(5Z,8Z,11Z)); TG(18:1(9Z)/20:3(5Z,8Z,11Z)/22:1(13Z)); TG(18:1(9Z)/20:3(5Z,8Z,11Z)/24:1(15Z)); TG(18:1(9Z)/20:3(5Z,8Z,11Z)/18:2(9Z,12Z)); TG(18:1(9Z)/20:3(5Z,8Z,11Z)/18:3(6Z,9Z,12Z)); TG(18:1(9Z)/20:3(5Z,8Z,11Z)/20:2n6); TG(18:1(9Z)/20:3(5Z,8Z,11Z)/20:3n6); TG(18:1(9Z)/20:3(5Z,8Z,11Z)/20:4(5Z,8Z,11Z,14Z)); TG(18:1(9Z)/20:3(5Z,8Z,11Z)/22:2(13Z,16Z)); TG(18:1(9Z)/20:3(5Z,8Z,11Z)/22:4(7Z,10Z,13Z,16Z)); TG(18:1(9Z)/20:3(5Z,8Z,11Z)/22:5(4Z,7Z,10Z,13Z,16Z)); TG(18:1(9Z)/20:3(5Z,8Z,11Z)/18:3(9Z,12Z,15Z)); TG(18:1(9Z)/20:3(5Z,8Z,11Z)/18:4(6Z,9Z,12Z,15Z)); TG(18:1(9Z)/20:3(5Z,8Z,11Z)/20:4(8Z,11Z,14Z,17Z)); TG(18:1(9Z)/20:3(5Z,8Z,11Z)/20:5(5Z,8Z,11Z,14Z,17Z)); TG(18:1(9Z)/20:3(5Z,8Z,11Z)/22:5(7Z,10Z,13Z,16Z,19Z)); TG(18:1(9Z)/20:3(5Z,8Z,11Z)/22:6(4Z,7Z,10Z,13Z,16Z,19Z)); TG(18:1(9Z)/20:3(5Z,8Z,11Z)/O-18:0); TG(18:1(9Z)/22:1(13Z)/18:1(9Z)); TG(18:1(9Z)/22:1(13Z)/20:1(11Z)); TG(18:1(9Z)/22:1(13Z)/20:3(5Z,8Z,11Z)); TG(18:1(9Z)/22:1(13Z)/22:1(13Z)); TG(18:1(9Z)/22:1(13Z)/24:1(15Z)); TG(18:1(9Z)/22:1(13Z)/18:2(9Z,12Z)); TG(18:1(9Z)/22:1(13Z)/18:3(6Z,9Z,12Z)); TG(18:1(9Z)/22:1(13Z)/20:2n6); TG(18:1(9Z)/22:1(13Z)/20:3n6); TG(18:1(9Z)/22:1(13Z)/20:4(5Z,8Z,11Z,14Z)); TG(18:1(9Z)/22:1(13Z)/22:2(13Z,16Z)); TG(18:1(9Z)/22:1(13Z)/22:4(7Z,10Z,13Z,16Z)); TG(18:1(9Z)/22:1(13Z)/22:5(4Z,7Z,10Z,13Z,16Z)); TG(18:1(9Z)/22:1(13Z)/18:3(9Z,12Z,15Z)); TG(18:1(9Z)/22:1(13Z)/18:4(6Z,9Z,12Z,15Z)); TG(18:1(9Z)/22:1(13Z)/20:4(8Z,11Z,14Z,17Z)); TG(18:1(9Z)/22:1(13Z)/20:5(5Z,8Z,11Z,14Z,17Z)); TG(18:1(9Z)/22:1(13Z)/22:5(7Z,10Z,13Z,16Z,19Z)); TG(18:1(9Z)/22:1(13Z)/22:6(4Z,7Z,10Z,13Z,16Z,19Z)); TG(18:1(9Z)/22:1(13Z)/O-18:0); TG(18:1(9Z)/24:1(15Z)/18:1(9Z)); TG(18:1(9Z)/24:1(15Z)/20:1(11Z)); TG(18:1(9Z)/24:1(15Z)/20:3(5Z,8Z,11Z)); TG(18:1(9Z)/24:1(15Z)/22:1(13Z)); TG(18:1(9Z)/24:1(15Z)/24:1(15Z)); TG(18:1(9Z)/24:1(15Z)/18:2(9Z,12Z)); TG(18:1(9Z)/24:1(15Z)/18:3(6Z,9Z,12Z)); TG(18:1(9Z)/24:1(15Z)/20:2n6); TG(18:1(9Z)/24:1(15Z)/20:3n6); TG(18:1(9Z)/24:1(15Z)/20:4(5Z,8Z,11Z,14Z)); TG(18:1(9Z)/24:1(15Z)/22:2(13Z,16Z)); TG(18:1(9Z)/24:1(15Z)/22:4(7Z,10Z,13Z,16Z)); TG(18:1(9Z)/24:1(15Z)/22:5(4Z,7Z,10Z,13Z,16Z)); TG(18:1(9Z)/24:1(15Z)/18:3(9Z,12Z,15Z)); TG(18:1(9Z)/24:1(15Z)/18:4(6Z,9Z,12Z,15Z)); TG(18:1(9Z)/24:1(15Z)/20:4(8Z,11Z,14Z,17Z)); TG(18:1(9Z)/24:1(15Z)/20:5(5Z,8Z,11Z,14Z,17Z)); TG(18:1(9Z)/24:1(15Z)/22:5(7Z,10Z,13Z,16Z,19Z)); TG(18:1(9Z)/24:1(15Z)/22:6(4Z,7Z,10Z,13Z,16Z,19Z)); TG(18:1(9Z)/24:1(15Z)/O-18:0); TG(18:1(9Z)/18:2(9Z,12Z)/18:1(9Z)); TG(18:1(9Z)/18:2(9Z,12Z)/20:3(5Z,8Z,11Z)); TG(18:1(9Z)/18:2(9Z,12Z)/22:1(13Z)); TG(18:1(9Z)/18:2(9Z,12Z)/24:1(15Z)); TG(18:1(9Z)/18:2(9Z,12Z)/18:3(6Z,9Z,12Z)); TG(18:1(9Z)/18:2(9Z,12Z)/20:2n6); TG(18:1(9Z)/18:2(9Z,12Z)/20:3n6); TG(18:1(9Z)/18:2(9Z,12Z)/22:2(13Z,16Z)); TG(18:1(9Z)/18:2(9Z,12Z)/22:4(7Z,10Z,13Z,16Z)); TG(18:1(9Z)/18:2(9Z,12Z)/22:5(4Z,7Z,10Z,13Z,16Z)); TG(18:1(9Z)/18:2(9Z,12Z)/18:3(9Z,12Z,15Z)); TG(18:1(9Z)/18:2(9Z,12Z)/18:4(6Z,9Z,12Z,15Z)); TG(18:1(9Z)/18:2(9Z,12Z)/20:4(8Z,11Z,14Z,17Z)); TG(18:1(9Z)/18:2(9Z,12Z)/20:5(5Z,8Z,11Z,14Z,17Z)); TG(18:1(9Z)/18:2(9Z,12Z)/22:5(7Z,10Z,13Z,16Z,19Z)); TG(18:1(9Z)/18:2(9Z,12Z)/22:6(4Z,7Z,10Z,13Z,16Z,19Z)); TG(18:1(9Z)/18:2(9Z,12Z)/O-18:0); TG(18:1(9Z)/18:3(6Z,9Z,12Z)/18:1(9Z)); TG(18:1(9Z)/18:3(6Z,9Z,12Z)/20:1(11Z)); TG(18:1(9Z)/18:3(6Z,9Z,12Z)/20:3(5Z,8Z,11Z)); TG(18:1(9Z)/18:3(6Z,9Z,12Z)/22:1(13Z)); TG(18:1(9Z)/18:3(6Z,9Z,12Z)/24:1(15Z)); TG(18:1(9Z)/18:3(6Z,9Z,12Z)/18:2(9Z,12Z)); TG(18:1(9Z)/18:3(6Z,9Z,12Z)/18:3(6Z,9Z,12Z)); TG(18:1(9Z)/18:3(6Z,9Z,12Z)/20:2n6); TG(18:1(9Z)/18:3(6Z,9Z,12Z)/20:3n6); TG(18:1(9Z)/18:3(6Z,9Z,12Z)/20:4(5Z,8Z,11Z,14Z)); TG(18:1(9Z)/18:3(6Z,9Z,12Z)/22:2(13Z,16Z)); TG(18:1(9Z)/18:3(6Z,9Z,12Z)/22:4(7Z,10Z,13Z,16Z)); TG(18:1(9Z)/18:3(6Z,9Z,12Z)/22:5(4Z,7Z,10Z,13Z,16Z)); TG(18:1(9Z)/18:3(6Z,9Z,12Z)/18:3(9Z,12Z,15Z)); TG(18:1(9Z)/18:3(6Z,9Z,12Z)/18:4(6Z,9Z,12Z,15Z)); TG(18:1(9Z)/18:3(6Z,9Z,12Z)/20:4(8Z,11Z,14Z,17Z)); TG(18:1(9Z)/18:3(6Z,9Z,12Z)/20:5(5Z,8Z,11Z,14Z,17Z)); TG(18:1(9Z)/18:3(6Z,9Z,12Z)/22:5(7Z,10Z,13Z,16Z,19Z)); TG(18:1(9Z)/18:3(6Z,9Z,12Z)/22:6(4Z,7Z,10Z,13Z,16Z,19Z)); TG(18:1(9Z)/18:3(6Z,9Z,12Z)/O-18:0); TG(18:1(9Z)/20:2n6/18:1(9Z)); TG(18:1(9Z)/20:2n6/20:1(11Z)); TG(18:1(9Z)/20:2n6/20:3(5Z,8Z,11Z)); TG(18:1(9Z)/20:2n6/22:1(13Z)); TG(18:1(9Z)/20:2n6/24:1(15Z)); TG(18:1(9Z)/20:2n6/18:2(9Z,12Z)); TG(18:1(9Z)/20:2n6/18:3(6Z,9Z,12Z)); TG(18:1(9Z)/20:2n6/20:2n6); TG(18:1(9Z)/20:2n6/20:3n6); TG(18:1(9Z)/20:2n6/20:4(5Z,8Z,11Z,14Z)); TG(18:1(9Z)/20:2n6/22:2(13Z,16Z)); TG(18:1(9Z)/20:2n6/22:4(7Z,10Z,13Z,16Z)); TG(18:1(9Z)/20:2n6/22:5(4Z,7Z,10Z,13Z,16Z)); TG(18:1(9Z)/20:2n6/18:3(9Z,12Z,15Z)); TG(18:1(9Z)/20:2n6/18:4(6Z,9Z,12Z,15Z)); TG(18:1(9Z)/20:2n6/20:4(8Z,11Z,14Z,17Z)); TG(18:1(9Z)/20:2n6/20:5(5Z,8Z,11Z,14Z,17Z)); TG(18:1(9Z)/20:2n6/22:5(7Z,10Z,13Z,16Z,19Z)); TG(18:1(9Z)/20:2n6/22:6(4Z,7Z,10Z,13Z,16Z,19Z)); TG(18:1(9Z)/20:2n6/O-18:0); TG(18:1(9Z)/20:3n6/18:1(9Z)); TG(18:1(9Z)/20:3n6/20:1(11Z))